# Biosynthesis of secondary metabolites - Moritella viscosa (part 1 of 3)
KEGG pathway mvs01110
Organism: Moritella viscosa (Prokaryotes > Bacteria > other Gammaproteobacteria > Moritella)
The steps and any description are KEGG's general ones. This genome's genes are matched to them by orthology.
Class: Pathway map

[Heme biosynthesis, plants and bacteria, glutamate => heme (module M00121, complete in this genome)]
1) L-Glutamate <=> L-Glutamyl-tRNA(Glu). tRNA(Glu) + L-Glutamate + ATP <=> L-Glutamyl-tRNA(Glu) + Diphosphate + AMP (R05578, EC 6.1.1.17). Catalysed by glutamyl-tRNA synthetase: gltX (MVIS_1225).
2) L-Glutamyl-tRNA(Glu) <=> (S)-4-Amino-5-oxopentanoate. L-Glutamyl-tRNA(Glu) + NADPH + H+ <=> (S)-4-Amino-5-oxopentanoate + tRNA(Glu) + NADP+ (R04109, EC 1.2.1.70). Catalysed by glutamyl-tRNA reductase: hemA (MVIS_3879).
3) (S)-4-Amino-5-oxopentanoate <=> 5-Aminolevulinate. 5-Aminolevulinate <=> (S)-4-Amino-5-oxopentanoate (R02272, EC 5.4.3.8). Catalysed by glutamate-1-semialdehyde 2,1-aminomutase: hemL (MVIS_3549).
4) 5-Aminolevulinate <=> Porphobilinogen. 2 5-Aminolevulinate <=> Porphobilinogen + 2 H2O (R00036, EC 4.2.1.24). Catalysed by porphobilinogen synthase: hemB (MVIS_0034).
5) Porphobilinogen <=> Hydroxymethylbilane. 4 Porphobilinogen + H2O <=> Hydroxymethylbilane + 4 Ammonia (R00084, EC 2.5.1.61). Catalysed by hydroxymethylbilane synthase: hemC (MVIS_0044).
6) Hydroxymethylbilane <=> Uroporphyrinogen III. Hydroxymethylbilane <=> Uroporphyrinogen III + H2O (R03165, EC 4.2.1.75). Catalysed by uroporphyrinogen-III synthase: hemD (MVIS_0043).
7) Uroporphyrinogen III <=> Coproporphyrinogen III. Uroporphyrinogen III <=> Coproporphyrinogen III + 4 CO2 (R03197, EC 4.1.1.37). Catalysed by uroporphyrinogen decarboxylase: hemE (MVIS_3928).
8) Coproporphyrinogen III <=> Protoporphyrinogen IX. Coproporphyrinogen III + Oxygen <=> Protoporphyrinogen IX + 2 CO2 + 2 H2O (R03220, EC 1.3.3.3). Catalysed by coproporphyrinogen III oxidase: hemF (MVIS_3478). Alternatively: Coproporphyrinogen III + 2 S-Adenosyl-L-methionine <=> Protoporphyrinogen IX + 2 CO2 + 2 L-Methionine + 2 5'-Deoxyadenosine (R06895, EC 1.3.98.3). Catalysed by oxygen-independent coproporphyrinogen III oxidase: hemN (MVIS_0088).
9) Protoporphyrinogen IX <=> Protoporphyrin. Protoporphyrinogen IX + 3 Quinone <=> Protoporphyrin + 3 Hydroquinone (R09489, EC 1.3.5.3). Catalysed by menaquinone-dependent protoporphyrinogen oxidase: hemG (MVIS_4403).
10) Protoporphyrin <=> Heme. Protoporphyrin + Fe2+ <=> Heme + 2 H+ (R00310, EC 4.98.1.1). Catalysed by protoporphyrin/coproporphyrin ferrochelatase: hemH (MVIS_1608).

[Valine/isoleucine biosynthesis, pyruvate => valine / 2-oxobutanoate => isoleucine (module M00019, complete in this genome)]
1) Pyruvate <=> (S)-2-Acetolactate. (S)-2-Acetolactate + CO2 <=> 2 Pyruvate (R00226, EC 2.2.1.6). Catalysed by acetolactate synthase I/II/III large subunit: ilvI (MVIS_0562), ilvG (MVIS_4374); acetolactate synthase I/III small subunit: ilvH (MVIS_0563); acetolactate synthase II small subunit: ilvM (MVIS_4373).
2) (S)-2-Acetolactate <=> 3-Hydroxy-3-methyl-2-oxobutanoic acid (R05071, EC 1.1.1.86). Catalysed by ketol-acid reductoisomerase: ilvC (MVIS_4359).
3) 3-Hydroxy-3-methyl-2-oxobutanoic acid <=> (R)-2,3-Dihydroxy-3-methylbutanoate. (R)-2,3-Dihydroxy-3-methylbutanoate + NADP+ <=> 3-Hydroxy-3-methyl-2-oxobutanoic acid + NADPH + H+ (R04440, EC 1.1.1.86). Catalysed by ketol-acid reductoisomerase: ilvC.
Alternative to steps 2-3: (S)-2-Acetolactate => (R)-2,3-Dihydroxy-3-methylbutanoate. (R)-2,3-Dihydroxy-3-methylbutanoate + NADP+ <=> (S)-2-Acetolactate + NADPH + H+ (R04439, EC 1.1.1.86). Catalysed by ketol-acid reductoisomerase: ilvC.
4) (R)-2,3-Dihydroxy-3-methylbutanoate <=> 3-Methyl-2-oxobutanoic acid. (R)-2,3-Dihydroxy-3-methylbutanoate <=> 3-Methyl-2-oxobutanoic acid + H2O (R04441, EC 4.2.1.9). Catalysed by dihydroxy-acid dehydratase: ilvD (MVIS_4371).
5) 3-Methyl-2-oxobutanoic acid <=> L-Valine. L-Valine + 2-Oxoglutarate <=> 3-Methyl-2-oxobutanoic acid + L-Glutamate (R01214, EC 2.6.1.42). Catalysed by branched-chain amino acid aminotransferase: ilvE (MVIS_4372).
6) New starting compound: 2-Oxobutanoate <=> (S)-2-Aceto-2-hydroxybutanoate. Pyruvate + 2-Oxobutanoate <=> (S)-2-Aceto-2-hydroxybutanoate + CO2 (R08648, EC 2.2.1.6). Catalysed by acetolactate synthase I/II/III large subunit: ilvI, ilvG; acetolactate synthase I/III small subunit: ilvH; acetolactate synthase II small subunit: ilvM.
7) (S)-2-Aceto-2-hydroxybutanoate <=> (R)-3-Hydroxy-3-methyl-2-oxopentanoate (R05069, EC 1.1.1.86). Catalysed by ketol-acid reductoisomerase: ilvC.
8) (R)-3-Hydroxy-3-methyl-2-oxopentanoate <=> (R)-2,3-Dihydroxy-3-methylpentanoate. (R)-2,3-Dihydroxy-3-methylpentanoate + NADP+ <=> (R)-3-Hydroxy-3-methyl-2-oxopentanoate + NADPH + H+ (R05068, EC 1.1.1.86). Catalysed by ketol-acid reductoisomerase: ilvC.
9) (R)-2,3-Dihydroxy-3-methylpentanoate <=> (S)-3-Methyl-2-oxopentanoic acid. (R)-2,3-Dihydroxy-3-methylpentanoate <=> (S)-3-Methyl-2-oxopentanoic acid + H2O (R05070, EC 4.2.1.9). Catalysed by dihydroxy-acid dehydratase: ilvD.
10) (S)-3-Methyl-2-oxopentanoic acid <=> L-Isoleucine. L-Isoleucine + 2-Oxoglutarate <=> (S)-3-Methyl-2-oxopentanoic acid + L-Glutamate (R02199, EC 2.6.1.42). Catalysed by branched-chain amino acid aminotransferase: ilvE.

[Histidine biosynthesis, PRPP => histidine (module M00026, complete in this genome)]
1) 5-Phospho-alpha-D-ribose 1-diphosphate <=> 1-(5-Phospho-D-ribosyl)-ATP. 1-(5-Phospho-D-ribosyl)-ATP + Diphosphate <=> ATP + 5-Phospho-alpha-D-ribose 1-diphosphate (R01071, EC 2.4.2.17). Catalysed by ATP phosphoribosyltransferase: hisG (MVIS_2294).
2) 1-(5-Phospho-D-ribosyl)-ATP <=> Phosphoribosyl-AMP. 1-(5-Phospho-D-ribosyl)-ATP + H2O <=> Phosphoribosyl-AMP + Diphosphate (R04035, EC 3.6.1.31). Catalysed by phosphoribosyl-AMP cyclohydrolase / phosphoribosyl-ATP pyrophosphohydrolase: hisI (MVIS_2300).
3) Phosphoribosyl-AMP <=> 5-(5-Phospho-D-ribosylaminoformimino)-1-(5-phosphoribosyl)-imidazole-4-carboxamide. Phosphoribosyl-AMP + H2O <=> 5-(5-Phospho-D-ribosylaminoformimino)-1-(5-phosphoribosyl)-imidazole-4-carboxamide (R04037, EC 3.5.4.19). Catalysed by phosphoribosyl-AMP cyclohydrolase / phosphoribosyl-ATP pyrophosphohydrolase: hisI.
4) 5-(5-Phospho-D-ribosylaminoformimino)-1-(5-phosphoribosyl)-imidazole-4-carboxamide <=> N-(5'-Phospho-D-1'-ribulosylformimino)-5-amino-1-(5''-phospho-D-ribosyl)-4-imidazolecarboxamide (R04640, EC 5.3.1.16). Catalysed by phosphoribosylformimino-5-aminoimidazole carboxamide ribotide isomerase: MVIS_1783.
5) N-(5'-Phospho-D-1'-ribulosylformimino)-5-amino-1-(5''-phospho-D-ribosyl)-4-imidazolecarboxamide <=> D-erythro-1-(Imidazol-4-yl)glycerol 3-phosphate. N-(5'-Phospho-D-1'-ribulosylformimino)-5-amino-1-(5''-phospho-D-ribosyl)-4-imidazolecarboxamide + L-Glutamine <=> D-erythro-1-(Imidazol-4-yl)glycerol 3-phosphate + 1-(5'-Phosphoribosyl)-5-amino-4-imidazolecarboxamide + L-Glutamate (R04558, EC 4.3.2.10). Catalysed by imidazole glycerol-phosphate synthase subunit HisF: hisF (MVIS_2299); imidazole glycerol-phosphate synthase subunit HisH: hisH (MVIS_2298).
6) D-erythro-1-(Imidazol-4-yl)glycerol 3-phosphate <=> 3-(Imidazol-4-yl)-2-oxopropyl phosphate. D-erythro-1-(Imidazol-4-yl)glycerol 3-phosphate <=> 3-(Imidazol-4-yl)-2-oxopropyl phosphate + H2O (R03457, EC 4.2.1.19). Catalysed by imidazoleglycerol-phosphate dehydratase / histidinol-phosphatase: hisB (MVIS_2297).
7) 3-(Imidazol-4-yl)-2-oxopropyl phosphate <=> L-Histidinol phosphate. L-Histidinol phosphate + 2-Oxoglutarate <=> 3-(Imidazol-4-yl)-2-oxopropyl phosphate + L-Glutamate (R03243, EC 2.6.1.9). Catalysed by histidinol-phosphate aminotransferase: hisC (MVIS_2296), MVIS_2578.
8) L-Histidinol phosphate <=> L-Histidinol. L-Histidinol phosphate + H2O <=> L-Histidinol + Orthophosphate (R03013, EC 3.1.3.15). Catalysed by imidazoleglycerol-phosphate dehydratase / histidinol-phosphatase: hisB.
9) L-Histidinol <=> L-Histidinal. L-Histidinol + NAD+ <=> L-Histidinal + NADH + H+ (R03012, EC 1.1.1.23). Catalysed by histidinol dehydrogenase: hisD (MVIS_2295).
10) L-Histidinal <=> L-Histidine. L-Histidinal + H2O + NAD+ <=> L-Histidine + NADH + H+ (R01163, EC 1.1.1.23). Catalysed by histidinol dehydrogenase: hisD.

[Riboflavin biosynthesis, plants and bacteria, GTP => riboflavin/FMN/FAD (module M00125, complete in this genome)]
1) GTP <=> 2,5-Diamino-6-(5-phospho-D-ribosylamino)pyrimidin-4(3H)-one. GTP + 4 H2O <=> Formate + 2,5-Diamino-6-(5-phospho-D-ribosylamino)pyrimidin-4(3H)-one + 2 Orthophosphate (R00425, EC 3.5.4.25). Catalysed by GTP cyclohydrolase II: ribA (MVIS_0797), ribA (MVIS_3947); 3,4-dihydroxy 2-butanone 4-phosphate synthase / GTP cyclohydrolase II: ribB (MVIS_3738).
2) 2,5-Diamino-6-(5-phospho-D-ribosylamino)pyrimidin-4(3H)-one <=> 5-Amino-6-(5'-phosphoribosylamino)uracil. 2,5-Diamino-6-(5-phospho-D-ribosylamino)pyrimidin-4(3H)-one + H2O <=> 5-Amino-6-(5'-phosphoribosylamino)uracil + Ammonia (R03459, EC 3.5.4.26). Catalysed by diaminohydroxyphosphoribosylaminopyrimidine deaminase / 5-amino-6-(5-phosphoribosylamino)uracil reductase: ribD (MVIS_3740).
3) 5-Amino-6-(5'-phosphoribosylamino)uracil <=> 5-Amino-6-(5'-phospho-D-ribitylamino)uracil. 5-Amino-6-(5'-phospho-D-ribitylamino)uracil + NADP+ <=> 5-Amino-6-(5'-phosphoribosylamino)uracil + NADPH + H+ (R03458, EC 1.1.1.193). Catalysed by diaminohydroxyphosphoribosylaminopyrimidine deaminase / 5-amino-6-(5-phosphoribosylamino)uracil reductase: ribD.
4) 5-Amino-6-(5'-phospho-D-ribitylamino)uracil <=> 5-Amino-6-(1-D-ribitylamino)uracil. 5-Amino-6-(5'-phospho-D-ribitylamino)uracil + H2O <=> 5-Amino-6-(1-D-ribitylamino)uracil + Orthophosphate (R07280, EC 3.1.3.104). Catalysed by FMN hydrolase / 5-amino-6-(5-phospho-D-ribitylamino)uracil phosphatase: MVIS_0058, MVIS_2585.
5) New starting compound: D-Ribulose 5-phosphate <=> L-3,4-Dihydroxybutan-2-one 4-phosphate. D-Ribulose 5-phosphate <=> L-3,4-Dihydroxybutan-2-one 4-phosphate + Formate (R07281, EC 4.1.99.12). Catalysed by 3,4-dihydroxy 2-butanone 4-phosphate synthase: ribB (MVIS_1079); 3,4-dihydroxy 2-butanone 4-phosphate synthase / GTP cyclohydrolase II: ribB.
6) 5-Amino-6-(1-D-ribitylamino)uracil + L-3,4-Dihydroxybutan-2-one 4-phosphate <=> 6,7-Dimethyl-8-(D-ribityl)lumazine. 5-Amino-6-(1-D-ribitylamino)uracil + L-3,4-Dihydroxybutan-2-one 4-phosphate <=> 6,7-Dimethyl-8-(D-ribityl)lumazine + 2 H2O + Orthophosphate (R04457, EC 2.5.1.78). Catalysed by 6,7-dimethyl-8-ribityllumazine synthase: ribH (MVIS_3737).
7) 6,7-Dimethyl-8-(D-ribityl)lumazine <=> Riboflavin. 2 6,7-Dimethyl-8-(D-ribityl)lumazine <=> Riboflavin + 5-Amino-6-(1-D-ribitylamino)uracil (R00066, EC 2.5.1.9). Catalysed by riboflavin synthase: ribE (MVIS_2378), ribC (MVIS_3739).
8) Riboflavin <=> FMN. ATP + Riboflavin <=> ADP + FMN (R00549, EC 2.7.1.26). Catalysed by riboflavin kinase / FMN adenylyltransferase: ribF (MVIS_0469).
9) FMN <=> FAD. ATP + FMN <=> Diphosphate + FAD (R00161, EC 2.7.7.2). Catalysed by riboflavin kinase / FMN adenylyltransferase: ribF.

[Ubiquinone biosynthesis, prokaryotes, chorismate (+ polyprenyl-PP) => ubiquinol (module M00117, complete in this genome)]
1) Chorismate <=> 4-Hydroxybenzoate. 4-Hydroxybenzoate + Pyruvate <=> Chorismate (R01302, EC 4.1.3.40). Catalysed by chorismate lyase: ubiC (MVIS_0156).
2) 4-Hydroxybenzoate + all-trans-Polyprenyl diphosphate <=> 4-Hydroxy-3-polyprenylbenzoate. all-trans-Polyprenyl diphosphate + 4-Hydroxybenzoate <=> 4-Hydroxy-3-polyprenylbenzoate + Diphosphate (R05000, EC 2.5.1.39). Catalysed by 4-hydroxybenzoate polyprenyltransferase: ubiA (MVIS_0157).
3) 4-Hydroxy-3-polyprenylbenzoate <=> 2-Polyprenylphenol. 2-Polyprenylphenol + CO2 <=> 4-Hydroxy-3-polyprenylbenzoate (R04985, EC 4.1.1.98). Catalysed by 4-hydroxy-3-polyprenylbenzoate decarboxylase: ubiD (MVIS_0039); flavin prenyltransferase: MVIS_3793.
4) 2-Polyprenylphenol <=> 2-Polyprenyl-6-hydroxyphenol. 2-Polyprenylphenol + NADPH + H+ + Oxygen <=> 2-Polyprenyl-6-hydroxyphenol + NADP+ + H2O (R08768, EC 1.14.13.240). Catalysed by 2-polyprenylphenol 6-hydroxylase: MVIS_0849.
5) 2-Polyprenyl-6-hydroxyphenol <=> 2-Polyprenyl-6-methoxyphenol. 2-Polyprenyl-6-hydroxyphenol + S-Adenosyl-L-methionine <=> 2-Polyprenyl-6-methoxyphenol + S-Adenosyl-L-homocysteine (R08769, EC 2.1.1.222). Catalysed by 2-polyprenyl-6-hydroxyphenyl methylase / 3-demethylubiquinone-9 3-methyltransferase: ubiG (MVIS_2643).
6) 2-Polyprenyl-6-methoxyphenol <=> 2-Methoxy-6-all-trans-polyprenyl-1,4-benzoquinol. 2-Polyprenyl-6-methoxyphenol + Oxygen <=> 2-Methoxy-6-all-trans-polyprenyl-1,4-benzoquinol + H2O (R12658, EC 1.14.13.-). Catalysed by 2-octaprenyl-6-methoxyphenol hydroxylase: MVIS_0848.
7) 2-Methoxy-6-all-trans-polyprenyl-1,4-benzoquinol <=> 5-Methoxy-2-methyl-3-(all-trans-polyprenyl)benzene-1,4-diol. S-Adenosyl-L-methionine + 2-Methoxy-6-all-trans-polyprenyl-1,4-benzoquinol <=> S-Adenosyl-L-homocysteine + 5-Methoxy-2-methyl-3-(all-trans-polyprenyl)benzene-1,4-diol (R09737, EC 2.1.1.201). Catalysed by demethylmenaquinone methyltransferase / 2-methoxy-6-polyprenyl-1,4-benzoquinol methylase: ubiE (MVIS_0025).
8) 5-Methoxy-2-methyl-3-(all-trans-polyprenyl)benzene-1,4-diol <=> 3-Demethylubiquinol. 5-Methoxy-2-methyl-3-(all-trans-polyprenyl)benzene-1,4-diol + Reduced acceptor + Oxygen <=> 3-Demethylubiquinol + Acceptor + H2O (R12067, EC 1.14.99.60). Catalysed by 3-demethoxyubiquinol 3-hydroxylase: ubiF (MVIS_3909).
9) 3-Demethylubiquinol <=> Ubiquinol. S-Adenosyl-L-methionine + 3-Demethylubiquinol <=> S-Adenosyl-L-homocysteine + Ubiquinol (R12657, EC 2.1.1.64). Catalysed by 2-polyprenyl-6-hydroxyphenyl methylase / 3-demethylubiquinone-9 3-methyltransferase: ubiG.

[Ubiquinone biosynthesis, O2-independent, prokaryotes, chorismate (+ polyprenyl-PP) => ubiquinol (module M00989, complete in this genome)]
1) Chorismate <=> 4-Hydroxybenzoate. Reaction R01302 (ubiC), as in step 1 of module M00117.
2) 4-Hydroxybenzoate + all-trans-Polyprenyl diphosphate <=> 4-Hydroxy-3-polyprenylbenzoate. Reaction R05000 (ubiA), as in step 2 of module M00117.
3) 4-Hydroxy-3-polyprenylbenzoate <=> 2-Polyprenylphenol. Reaction R04985 (ubiD, MVIS_3793), as in step 3 of module M00117.
4) 2-Polyprenylphenol <=> 2-Polyprenyl-6-hydroxyphenol. 2-Polyprenylphenol + Prephenate + Acceptor <=> 2-Polyprenyl-6-hydroxyphenol + Phenylpyruvate + CO2 + Reduced acceptor (R13439, EC 1.97.1.15). Catalysed by 2-(all-trans-polyprenyl)phenol 6-hydroxylase (prephenate) UbiU: MVIS_3672; 2-(all-trans-polyprenyl)phenol 6-hydroxylase (prephenate) UbiV: MVIS_3673.
5) 2-Polyprenyl-6-hydroxyphenol <=> 2-Polyprenyl-6-methoxyphenol. Reaction R08769 (ubiG), as in step 5 of module M00117.
6) 2-Polyprenyl-6-methoxyphenol <=> 2-Methoxy-6-all-trans-polyprenyl-1,4-benzoquinol. 2-Polyprenyl-6-methoxyphenol + Prephenate + Acceptor <=> 2-Methoxy-6-all-trans-polyprenyl-1,4-benzoquinol + Phenylpyruvate + CO2 + Reduced acceptor (R13440, EC 1.97.1.15). Catalysed by 2-(all-trans-polyprenyl)phenol 6-hydroxylase (prephenate) UbiU: MVIS_3672; 2-(all-trans-polyprenyl)phenol 6-hydroxylase (prephenate) UbiV: MVIS_3673.
7) 2-Methoxy-6-all-trans-polyprenyl-1,4-benzoquinol <=> 5-Methoxy-2-methyl-3-(all-trans-polyprenyl)benzene-1,4-diol. Reaction R09737 (ubiE), as in step 7 of module M00117.
8) 5-Methoxy-2-methyl-3-(all-trans-polyprenyl)benzene-1,4-diol <=> 3-Demethylubiquinol. 5-Methoxy-2-methyl-3-(all-trans-polyprenyl)benzene-1,4-diol + Prephenate + Acceptor <=> 3-Demethylubiquinol + Phenylpyruvate + CO2 + Reduced acceptor (R13441, EC 1.97.1.15). Catalysed by 2-(all-trans-polyprenyl)phenol 6-hydroxylase (prephenate) UbiU: MVIS_3672; 2-(all-trans-polyprenyl)phenol 6-hydroxylase (prephenate) UbiV: MVIS_3673.
9) 3-Demethylubiquinol <=> Ubiquinol. Reaction R12657 (ubiG), as in step 9 of module M00117.

[Shikimate pathway, phosphoenolpyruvate + erythrose-4P => chorismate (module M00022, complete in this genome)]
1) Phosphoenolpyruvate + D-Erythrose 4-phosphate <=> 2-Dehydro-3-deoxy-D-arabino-heptonate 7-phosphate. Phosphoenolpyruvate + D-Erythrose 4-phosphate + H2O <=> 2-Dehydro-3-deoxy-D-arabino-heptonate 7-phosphate + Orthophosphate (R01826, EC 2.5.1.54). Catalysed by 3-deoxy-7-phosphoheptulonate synthase: aroH (MVIS_0209), aroG (MVIS_1611), aroF (MVIS_3522).
2) 2-Dehydro-3-deoxy-D-arabino-heptonate 7-phosphate <=> 3-Dehydroquinate. 2-Dehydro-3-deoxy-D-arabino-heptonate 7-phosphate <=> 3-Dehydroquinate + Orthophosphate (R03083, EC 4.2.3.4). Catalysed by 3-dehydroquinate synthase: aroB (MVIS_4132).
3) 3-Dehydroquinate <=> 3-Dehydroshikimate. 3-Dehydroquinate <=> 3-Dehydroshikimate + H2O (R03084, EC 4.2.1.10). Catalysed by 3-dehydroquinate dehydratase II: aroQ (MVIS_0360).
4) 3-Dehydroshikimate <=> Shikimate. Shikimate + NADP+ <=> 3-Dehydroshikimate + NADPH + H+ (R02413, EC 1.1.1.25). Catalysed by shikimate dehydrogenase: aroE (MVIS_4330).
5) Shikimate <=> Shikimate 3-phosphate. ATP + Shikimate <=> ADP + Shikimate 3-phosphate (R02412, EC 2.7.1.71). Catalysed by shikimate kinase: aroK (MVIS_4133).
6) Shikimate 3-phosphate <=> 5-O-(1-Carboxyvinyl)-3-phosphoshikimate. Phosphoenolpyruvate + Shikimate 3-phosphate <=> Orthophosphate + 5-O-(1-Carboxyvinyl)-3-phosphoshikimate (R03460, EC 2.5.1.19). Catalysed by 3-phosphoshikimate 1-carboxyvinyltransferase: aroA (MVIS_2577).
7) 5-O-(1-Carboxyvinyl)-3-phosphoshikimate <=> Chorismate. 5-O-(1-Carboxyvinyl)-3-phosphoshikimate <=> Chorismate + Orthophosphate (R01714, EC 4.2.3.5). Catalysed by chorismate synthase: aroC (MVIS_1048).

[Tryptophan biosynthesis, chorismate => tryptophan (module M00023, complete in this genome)]
1) Chorismate <=> Anthranilate. Chorismate + Ammonia <=> Anthranilate + Pyruvate + H2O (R00985, EC 4.1.3.27). Catalysed by anthranilate synthase component I: trpE (MVIS_1060); anthranilate synthase component II: trpG (MVIS_1059). Alternatively: Chorismate + L-Glutamine <=> Anthranilate + Pyruvate + L-Glutamate (R00986, EC 4.1.3.27). Catalysed by anthranilate synthase component I: trpE; anthranilate synthase component II: trpG.
2) Anthranilate <=> N-(5-Phospho-D-ribosyl)anthranilate. N-(5-Phospho-D-ribosyl)anthranilate + Diphosphate <=> Anthranilate + 5-Phospho-alpha-D-ribose 1-diphosphate (R01073, EC 2.4.2.18). Catalysed by anthranilate phosphoribosyltransferase: trpD (MVIS_1058).
3) N-(5-Phospho-D-ribosyl)anthranilate <=> 1-(2-Carboxyphenylamino)-1-deoxy-D-ribulose 5-phosphate (R03509, EC 5.3.1.24). Catalysed by indole-3-glycerol phosphate synthase / phosphoribosylanthranilate isomerase: trpC (MVIS_1057).
4) 1-(2-Carboxyphenylamino)-1-deoxy-D-ribulose 5-phosphate <=> Indoleglycerol phosphate. 1-(2-Carboxyphenylamino)-1-deoxy-D-ribulose 5-phosphate <=> Indoleglycerol phosphate + CO2 + H2O (R03508, EC 4.1.1.48). Catalysed by indole-3-glycerol phosphate synthase / phosphoribosylanthranilate isomerase: trpC.
5) Indoleglycerol phosphate <=> L-Tryptophan. L-Serine + Indoleglycerol phosphate <=> L-Tryptophan + D-Glyceraldehyde 3-phosphate + H2O (R02722, EC 4.2.1.20). Catalysed by tryptophan synthase alpha chain: trpA (MVIS_1055); tryptophan synthase beta chain: trpB (MVIS_1056).

[Glyoxylate cycle (module M00012, complete in this genome)]
1) Acetyl-CoA + Oxaloacetate <=> Citrate. Citrate + CoA <=> Acetyl-CoA + H2O + Oxaloacetate (R00351, EC 2.3.3.1, 2.3.3.5). Catalysed by citrate synthase: gltA (MVIS_1970); 2-methylcitrate synthase: MVIS_1681.
2) Citrate <=> cis-Aconitate. Citrate <=> cis-Aconitate + H2O (R01325, EC 4.2.1.3). Catalysed by aconitate hydratase 2 / 2-methylisocitrate dehydratase: acnB (MVIS_4160).
3) cis-Aconitate <=> Isocitrate. Isocitrate <=> cis-Aconitate + H2O (R01900, EC 4.2.1.3). Catalysed by aconitate hydratase 2 / 2-methylisocitrate dehydratase: acnB.
4) Isocitrate <=> Glyoxylate. Isocitrate <=> Succinate + Glyoxylate (R00479, EC 4.1.3.1). Catalysed by isocitrate/methylisocitrate lyase: MVIS_3616, aceA (MVIS_3653).
5) Acetyl-CoA + Glyoxylate <=> (S)-Malate. (S)-Malate + CoA <=> Acetyl-CoA + H2O + Glyoxylate (R00472, EC 2.3.3.9). Catalysed by malate synthase: aceB (MVIS_3654).
6) (S)-Malate <=> Oxaloacetate. (S)-Malate + NAD+ <=> Oxaloacetate + NADH + H+ (R00342, EC 1.1.1.37). Catalysed by malate dehydrogenase: mdh (MVIS_4062).

[Pantothenate biosynthesis, valine/L-aspartate => pantothenate (module M00119, complete in this genome)]
1) L-Valine <=> 3-Methyl-2-oxobutanoic acid. Reaction R01214 (ilvE), as in step 5 of module M00019.
2) 3-Methyl-2-oxobutanoic acid <=> 2-Dehydropantoate. 5,10-Methylenetetrahydrofolate + 3-Methyl-2-oxobutanoic acid + H2O <=> Tetrahydrofolate + 2-Dehydropantoate (R01226, EC 2.1.2.11). Catalysed by 3-methyl-2-oxobutanoate hydroxymethyltransferase: panB (MVIS_3591).
3) 2-Dehydropantoate <=> (R)-Pantoate. (R)-Pantoate + NADP+ <=> 2-Dehydropantoate + NADPH + H+ (R02472, EC 1.1.1.169). Catalysed by 2-dehydropantoate 2-reductase: panE (MVIS_0593).
4) New starting compound: L-Aspartate <=> beta-Alanine. L-Aspartate <=> beta-Alanine + CO2 (R00489, EC 4.1.1.11). Catalysed by aspartate 1-decarboxylase: panD (MVIS_3593).
5) (R)-Pantoate + beta-Alanine <=> Pantothenate. ATP + (R)-Pantoate + beta-Alanine <=> AMP + Diphosphate + Pantothenate (R02473, EC 6.3.2.1). Catalysed by pantoate--beta-alanine ligase: panC (MVIS_3592).

[Leucine biosynthesis, 2-oxoisovalerate => 2-oxoisocaproate (module M00432, complete in this genome)]
1) 3-Methyl-2-oxobutanoic acid + Acetyl-CoA <=> alpha-Isopropylmalate. alpha-Isopropylmalate + CoA <=> Acetyl-CoA + 3-Methyl-2-oxobutanoic acid + H2O (R01213, EC 2.3.3.13). Catalysed by 2-isopropylmalate synthase: leuA (MVIS_0021), leuA (MVIS_0558).
2) alpha-Isopropylmalate <=> (2R,3S)-3-Isopropylmalate. alpha-Isopropylmalate <=> 2-Isopropylmaleate + H2O (R03968, EC 4.2.1.33). Catalysed by 3-isopropylmalate/(R)-2-methylmalate dehydratase large subunit: leuC (MVIS_2537); 3-isopropylmalate/(R)-2-methylmalate dehydratase small subunit: leuD (MVIS_2538). Then: (2R,3S)-3-Isopropylmalate <=> 2-Isopropylmaleate + H2O (R04001, EC 4.2.1.33). Catalysed by 3-isopropylmalate/(R)-2-methylmalate dehydratase large subunit: leuC; 3-isopropylmalate/(R)-2-methylmalate dehydratase small subunit: leuD.
3) (2R,3S)-3-Isopropylmalate => 4-Methyl-2-oxopentanoate. (2R,3S)-3-Isopropylmalate + NAD+ <=> (2S)-2-Isopropyl-3-oxosuccinate + NADH + H+ (R04426, EC 1.1.1.85). Catalysed by 3-isopropylmalate dehydrogenase: leuB (MVIS_0557). Then: 4-Methyl-2-oxopentanoate + CO2 <=> (2S)-2-Isopropyl-3-oxosuccinate (R01652). Non-enzymatic.

[dTDP-L-Rha biosynthesis, Glc-1P => dTDP-L-Rha (module M00793, complete in this genome)]
1) D-Glucose 1-phosphate <=> dTDP-glucose. dTTP + D-Glucose 1-phosphate <=> Diphosphate + dTDP-glucose (R02328, EC 2.7.7.24). Catalysed by glucose-1-phosphate thymidylyltransferase: rmlA (MVIS_2690).
2) dTDP-glucose <=> dTDP-4-oxo-6-deoxy-D-glucose. dTDP-glucose <=> dTDP-4-oxo-6-deoxy-D-glucose + H2O (R06513, EC 4.2.1.46). Catalysed by dTDP-glucose 4,6-dehydratase: rmlB (MVIS_2691).
3) dTDP-4-oxo-6-deoxy-D-glucose <=> dTDP-4-dehydro-beta-L-rhamnose (R06514, EC 5.1.3.13). Catalysed by dTDP-4-dehydrorhamnose 3,5-epimerase: rmlC (MVIS_2689).
4) dTDP-4-dehydro-beta-L-rhamnose <=> dTDP-L-rhamnose. dTDP-L-rhamnose + NADP+ <=> dTDP-4-dehydro-beta-L-rhamnose + NADPH + H+ (R02777, EC 1.1.1.133). Catalysed by dTDP-4-dehydrorhamnose reductase: rmlD (MVIS_2688).

[Phenylalanine biosynthesis, chorismate => phenylpyruvate => phenylalanine (module M00024, complete in this genome)]
1) Chorismate <=> Prephenate (R01715, EC 5.4.99.5). Catalysed by chorismate mutase / prephenate dehydratase: pheA (MVIS_3520); chorismate mutase / prephenate dehydrogenase: tyrA (MVIS_3521).
2) Prephenate <=> Phenylpyruvate. Prephenate <=> Phenylpyruvate + H2O + CO2 (R01373, EC 4.2.1.51). Catalysed by chorismate mutase / prephenate dehydratase: pheA.
3) Phenylpyruvate <=> L-Phenylalanine. L-Phenylalanine + 2-Oxoglutarate <=> Phenylpyruvate + L-Glutamate (R00694, EC 2.6.1.57, 2.6.1.9). Catalysed by histidinol-phosphate aminotransferase: hisC, MVIS_2578; aromatic-amino-acid transaminase: aspC (MVIS_1653).

[Cysteine biosynthesis, serine => cysteine (module M00021, complete in this genome)]
1) L-Serine <=> O-Acetyl-L-serine. L-Serine + Acetyl-CoA <=> O-Acetyl-L-serine + CoA (R00586, EC 2.3.1.30). Catalysed by serine O-acetyltransferase: cysE (MVIS_0174).
2) O-Acetyl-L-serine + Hydrogen sulfide <=> L-Cysteine. O-Acetyl-L-serine + Hydrogen sulfide <=> L-Cysteine + Acetate (R00897, EC 2.5.1.47). Catalysed by cysteine synthase: cysK (MVIS_1219).

[Menaquinone biosynthesis, chorismate (+ polyprenyl-PP) => menaquinol (module M00116, partly present)]
1) Chorismate <=> Isochorismate (R01717, EC 5.4.4.2). Catalysed by menaquinone-specific isochorismate synthase: menF (MVIS_2787).
2) Isochorismate <=> 2-Succinyl-5-enolpyruvyl-6-hydroxy-3-cyclohexene-1-carboxylate. Isochorismate + 2-Oxoglutarate <=> 2-Succinyl-5-enolpyruvyl-6-hydroxy-3-cyclohexene-1-carboxylate + CO2 (R08165, EC 2.2.1.9). Catalysed by 2-succinyl-5-enolpyruvyl-6-hydroxy-3-cyclohexene-1-carboxylate synthase: menD (MVIS_2786).
3) 2-Succinyl-5-enolpyruvyl-6-hydroxy-3-cyclohexene-1-carboxylate <=> (1R,6R)-6-Hydroxy-2-succinylcyclohexa-2,4-diene-1-carboxylate. 2-Succinyl-5-enolpyruvyl-6-hydroxy-3-cyclohexene-1-carboxylate <=> (1R,6R)-6-Hydroxy-2-succinylcyclohexa-2,4-diene-1-carboxylate + Pyruvate (R08166, EC 4.2.99.20). Catalysed by 2-succinyl-6-hydroxy-2,4-cyclohexadiene-1-carboxylate synthase: menH (MVIS_2785).
4) (1R,6R)-6-Hydroxy-2-succinylcyclohexa-2,4-diene-1-carboxylate <=> 2-Succinylbenzoate. 2-Succinylbenzoate + H2O <=> (1R,6R)-6-Hydroxy-2-succinylcyclohexa-2,4-diene-1-carboxylate (R04031, EC 4.2.1.113). Catalysed by o-succinylbenzoate synthase: menC (MVIS_2783).
5) 2-Succinylbenzoate <=> 2-Succinylbenzoyl-CoA. ATP + 2-Succinylbenzoate + CoA <=> AMP + Diphosphate + 2-Succinylbenzoyl-CoA (R04030, EC 6.2.1.26). Catalysed by o-succinylbenzoate---CoA ligase: menE (MVIS_2782).
6) 2-Succinylbenzoyl-CoA <=> 1,4-Dihydroxy-2-naphthoyl-CoA. 2-Succinylbenzoyl-CoA <=> 1,4-Dihydroxy-2-naphthoyl-CoA + H2O (R07263, EC 4.1.3.36). Catalysed by naphthoate synthase: menB (MVIS_2784).
7) 1,4-Dihydroxy-2-naphthoyl-CoA <=> 1,4-Dihydroxy-2-naphthoate. Reaction R07262. No gene is listed for this step.
8) 1,4-Dihydroxy-2-naphthoate + all-trans-Polyprenyl diphosphate <=> Demethylmenaquinol. all-trans-Polyprenyl diphosphate + 1,4-Dihydroxy-2-naphthoate <=> Demethylmenaquinol + Diphosphate + CO2 (R10757, EC 2.5.1.74). Catalysed by 1,4-dihydroxy-2-naphthoate polyprenyltransferase: MVIS_1331.
9) Demethylmenaquinol <=> Menaquinol. Demethylmenaquinol + S-Adenosyl-L-methionine <=> Menaquinol + S-Adenosyl-L-homocysteine (R09736, EC 2.1.1.163). Catalysed by demethylmenaquinone methyltransferase / 2-methoxy-6-polyprenyl-1,4-benzoquinol methylase: ubiE.

[C5 isoprenoid biosynthesis, non-mevalonate pathway (module M00096, partly present)]
1) D-Glyceraldehyde 3-phosphate + Pyruvate <=> 1-Deoxy-D-xylulose 5-phosphate. Pyruvate + D-Glyceraldehyde 3-phosphate <=> 1-Deoxy-D-xylulose 5-phosphate + CO2 (R05636, EC 2.2.1.7). Catalysed by 1-deoxy-D-xylulose-5-phosphate synthase: dxs (MVIS_3733).
2) 1-Deoxy-D-xylulose 5-phosphate <=> 2-C-Methyl-D-erythritol 4-phosphate. 2-C-Methyl-D-erythritol 4-phosphate + NADP+ <=> 1-Deoxy-D-xylulose 5-phosphate + NADPH + H+ (R05688, EC 1.1.1.267). Catalysed by 1-deoxy-D-xylulose-5-phosphate reductoisomerase: dxr (MVIS_3845).
